iECSP_1301 (pascalaldo/bigg_models_data): Folate Metabolism
Organism: an organism or community that the file does not name
9 reactions and 10 genes.
The model file names no subsystems; reactions are grouped by the subsystem or pathway that their identifiers have in BiGG, VMH, KEGG or MetaCyc, so a group may be only a fragment of its pathway.

1. Glycolaldehyde dehydrogenase, EC 1.2.1.21
   Glycolaldehyde + H2O + Nicotinamide adenine dinucleotide -> Glycolate + 2 H+ + Nicotinamide adenine dinucleotide - reduced  (cytosol)
   Genes: ECSP_1897

2. Aminomethyltransferase, EC 2.1.2.10
   5-Formyltetrahydrofolate + H+ -> H2O + 5,10-Methenyltetrahydrofolate  (cytosol)
   Genes: ECSP_3878

3. methenyltetrahydrofolate cyclohydrolase, EC 1.5.1.15, 3.5.4.9
   H2O + 5,10-Methenyltetrahydrofolate <-> 10-Formyltetrahydrofolate + H+  (cytosol)
   Genes: ECSP_0603

4. formyltetrahydrofolate deformylase, EC 3.5.1.10
   10-Formyltetrahydrofolate + H2O -> Formate + H+ + 5,6,7,8-Tetrahydrofolate  (cytosol)
   Genes: ECSP_1624

5. formate-tetrahydrofolate ligase, EC 6.3.4.3
   ATP + Formate + 5,6,7,8-Tetrahydrofolate -> 10-Formyltetrahydrofolate + ADP + Phosphate  (cytosol)

6. Glycine Cleavage System, EC 1.4.4.2, 1.8.1.4, 2.1.2.10
   Glycine + Nicotinamide adenine dinucleotide + 5,6,7,8-Tetrahydrofolate -> CO2 + 5,10-Methylenetetrahydrofolate + Nicotinamide adenine dinucleotide - reduced + Ammonium  (cytosol)
   Genes: ECSP_3871 and ECSP_3870 and ECSP_3872 and ECSP_0117

7. methylenetetrahydrofolate dehydrogenase (NADP), EC 1.5.1.5
   5,10-Methylenetetrahydrofolate + Nicotinamide adenine dinucleotide phosphate <-> 5,10-Methenyltetrahydrofolate + Nicotinamide adenine dinucleotide phosphate - reduced  (cytosol)
   Genes: ECSP_0603

8. Tetrahydrofolate aminomethyltransferase, EC 2.1.2.10
   H2O + 5,10-Methenyltetrahydrofolate -> 5-Formyltetrahydrofolate + H+  (cytosol)
   Genes: ECSP_3495

9. 5,10-methylenetetrahydrofolate reductase (NADH), EC 1.5.1.20
   2 H+ + 5,10-Methylenetetrahydrofolate + Nicotinamide adenine dinucleotide - reduced -> 5-Methyltetrahydrofolate + Nicotinamide adenine dinucleotide  (cytosol)
   Genes: ECSP_5011

Genes: ECSP_3878, ECSP_1624, ECSP_1897, ECSP_3871, ECSP_3870, ECSP_3872, ECSP_0117, ECSP_0603, ECSP_5011, ECSP_3495